One subsystem of BF_LR_Cellulose (itsamit/BovineGut), a genome-scale metabolic model of an organism or community that the file does not name: 15 reactions and 8 genes.
The model file names no subsystems; reactions are grouped by the subsystem or pathway that their identifiers have in BiGG, VMH, KEGG or MetaCyc, so a group may be only a fragment of its pathway.

1. rxn04723, EC 1.2.1.-
   3-Methylsalicylaldehyde + H2O + NAD ⇌ 3-Methylsalicylate + NADH + 2 H+  (c0bf)
   Genes: fig|6666666.1032887.peg.18

2. rxn04712, EC 4.1.99.-
   2-Methylnaphthalene + Fumarate → Naphthyl-2-methyl-succinic acid  (c0bf)
   Genes: fig|6666666.1032887.peg.1271

3. 2 naphthylmethanol NAD plus oxidoreductase, EC 1.1.1.1
   (2-Naphthyl)methanol + NAD ⇌ NADH + H+ + 2-Naphthaldehyde  (c0bf)
   Genes: fig|6666666.1032887.peg.3597 or fig|6666666.1032887.peg.578

4. rxn04737, EC 1.2.1.-
   2-Naphthaldehyde + H2O + NAD ⇌ 2-Naphthoic acid + NADH + 2 H+  (c0bf)
   Genes: fig|6666666.1032887.peg.18

5. salicylaldehyde:NAD+ oxidoreductase, EC 1.2.1.-, 1.2.1.65
   Salicylaldehyde + H2O + NAD ⇌ SALC + NADH + 2 H+  (c0bf)
   Genes: fig|6666666.1032887.peg.18

6. 1 hydroxymethylnaphthalene NAD plus oxidoreductase, EC 1.1.1.1
   1-Naphthalenemethanol + NAD ⇌ NADH + H+ + 1-Naphthaldehyde  (c0bf)
   Genes: fig|6666666.1032887.peg.578 or fig|6666666.1032887.peg.3597

7. rxn04727, EC 1.2.1.-
   1-Naphthaldehyde + H2O + NAD ⇌ 1-Naphthoic acid + NADH + 2 H+  (c0bf)
   Genes: fig|6666666.1032887.peg.18

8. rxn04744, EC 1.2.1.-
   4-Hydroxymethylsalicylaldehyde + H2O + NAD ⇌ 4-Hydroxymethylsalicylate + NADH + 2 H+  (c0bf)
   Genes: fig|6666666.1032887.peg.18

9. rxn04723, EC 1.2.1.-
   3-Methylsalicylaldehyde + H2O + NAD ⇌ 3-Methylsalicylate + NADH + 2 H+  (c0lr)
   Genes: fig|6666666.1104740.peg.1033

10. 2 naphthylmethanol NAD plus oxidoreductase, EC 1.1.1.1
   (2-Naphthyl)methanol + NAD ⇌ NADH + H+ + 2-Naphthaldehyde  (c0lr)
   Genes: fig|6666666.1104740.peg.1532 or fig|6666666.1104740.peg.721 or fig|6666666.1104740.peg.1872

11. rxn04737, EC 1.2.1.-
   2-Naphthaldehyde + H2O + NAD ⇌ 2-Naphthoic acid + NADH + 2 H+  (c0lr)
   Genes: fig|6666666.1104740.peg.1033

12. salicylaldehyde:NAD+ oxidoreductase, EC 1.2.1.-, 1.2.1.65
   Salicylaldehyde + H2O + NAD ⇌ SALC + NADH + 2 H+  (c0lr)
   Genes: fig|6666666.1104740.peg.1033

13. 1 hydroxymethylnaphthalene NAD plus oxidoreductase, EC 1.1.1.1
   1-Naphthalenemethanol + NAD ⇌ NADH + H+ + 1-Naphthaldehyde  (c0lr)
   Genes: fig|6666666.1104740.peg.721 or fig|6666666.1104740.peg.1872 or fig|6666666.1104740.peg.1532

14. rxn04727, EC 1.2.1.-
   1-Naphthaldehyde + H2O + NAD ⇌ 1-Naphthoic acid + NADH + 2 H+  (c0lr)
   Genes: fig|6666666.1104740.peg.1033

15. rxn04744, EC 1.2.1.-
   4-Hydroxymethylsalicylaldehyde + H2O + NAD ⇌ 4-Hydroxymethylsalicylate + NADH + 2 H+  (c0lr)
   Genes: fig|6666666.1104740.peg.1033

Genes: fig|6666666.1032887.peg.18, fig|6666666.1032887.peg.1271, fig|6666666.1032887.peg.3597, fig|6666666.1032887.peg.578, fig|6666666.1104740.peg.1033, fig|6666666.1104740.peg.1532, fig|6666666.1104740.peg.721, fig|6666666.1104740.peg.1872

Subsystem: Naphthalene degradation